# Biosynthesis of cofactors - Vibrio natriegens (part 1 of 2)
KEGG pathway vna01240
Organism: Vibrio natriegens (Prokaryotes > Bacteria > other Gammaproteobacteria > Vibrio)
Genes are placed on KEGG's reference pathway by orthology. The organism may not use every step.
Only part of this genome's gene assignments is listed here.
Class: Pathway map

Heme biosynthesis, plants and bacteria, glutamate => heme (module M00121, complete in this genome):
(1) L-Glutamate => L-Glutamyl-tRNA(Glu). tRNA(Glu) + L-Glutamate + ATP <=> L-Glutamyl-tRNA(Glu) + Diphosphate + AMP (R05578, EC 6.1.1.17). Catalysed by glutamyl-tRNA synthetase: PN96_09645.
(2) L-Glutamyl-tRNA(Glu) => (S)-4-Amino-5-oxopentanoate. L-Glutamyl-tRNA(Glu) + NADPH + H+ <=> (S)-4-Amino-5-oxopentanoate + tRNA(Glu) + NADP+ (R04109, EC 1.2.1.70). Catalysed by glutamyl-tRNA reductase: hemA (PN96_09725).
(3) (S)-4-Amino-5-oxopentanoate => 5-Aminolevulinate. 5-Aminolevulinate <=> (S)-4-Amino-5-oxopentanoate (R02272, EC 5.4.3.8). Catalysed by glutamate-1-semialdehyde 2,1-aminomutase: PN96_01550.
(4) 5-Aminolevulinate => Porphobilinogen. 2 5-Aminolevulinate <=> Porphobilinogen + 2 H2O (R00036, EC 4.2.1.24). Catalysed by porphobilinogen synthase: PN96_12840.
(5) Porphobilinogen => Hydroxymethylbilane. 4 Porphobilinogen + H2O <=> Hydroxymethylbilane + 4 Ammonia (R00084, EC 2.5.1.61). Catalysed by hydroxymethylbilane synthase: hemC (PN96_13865).
(6) Hydroxymethylbilane => Uroporphyrinogen III. Hydroxymethylbilane <=> Uroporphyrinogen III + H2O (R03165, EC 4.2.1.75). Catalysed by uroporphyrinogen-III synthase: PN96_13860.
(7) Uroporphyrinogen III => Coproporphyrinogen III. Uroporphyrinogen III <=> Coproporphyrinogen III + 4 CO2 (R03197, EC 4.1.1.37). Catalysed by uroporphyrinogen decarboxylase: hemE (PN96_00140).
(8) Coproporphyrinogen III => Protoporphyrinogen IX. Coproporphyrinogen III + Oxygen <=> Protoporphyrinogen IX + 2 CO2 + 2 H2O (R03220, EC 1.3.3.3). Catalysed by coproporphyrinogen III oxidase: PN96_13585. Alternatively: Coproporphyrinogen III + 2 S-Adenosyl-L-methionine <=> Protoporphyrinogen IX + 2 CO2 + 2 L-Methionine + 2 5'-Deoxyadenosine (R06895, EC 1.3.98.3). Catalysed by oxygen-independent coproporphyrinogen III oxidase: PN96_12790.
(9) Protoporphyrinogen IX => Protoporphyrin. Protoporphyrinogen IX + 3 Quinone <=> Protoporphyrin + 3 Hydroquinone (R09489, EC 1.3.5.3). Catalysed by menaquinone-dependent protoporphyrinogen oxidase: PN96_13225.
(10) Protoporphyrin => Heme. Protoporphyrin + Fe2+ <=> Heme + 2 H+ (R00310, EC 4.98.1.1). Catalysed by protoporphyrin/coproporphyrin ferrochelatase: PN96_09395.

Cobalamin biosynthesis, cobyrinate a,c-diamide => cobalamin (module M00122, complete in this genome):
(1) Cob(II)yrinate a,c diamide => Adenosyl cobyrinate a,c diamide. 2 ATP + 2 Cob(II)yrinate a,c diamide + [Reduced NADPH---hemoprotein reductase] <=> 2 Triphosphate + 2 Adenosyl cobyrinate a,c diamide + [Oxidized NADPH---hemoprotein reductase] (R12184, EC 2.5.1.17). Catalysed by cob(I)alamin adenosyltransferase: PN96_03450.
(2) Adenosyl cobyrinate a,c diamide => Adenosyl cobyrinate hexaamide. Adenosyl cobyrinate a,c diamide + 4 L-Glutamine + 4 ATP + 4 H2O <=> Adenosyl cobyrinate hexaamide + 4 L-Glutamate + 4 Orthophosphate + 4 ADP (R05225, EC 6.3.5.10). Catalysed by adenosylcobyric acid synthase: PN96_20490.
(3) Adenosyl cobyrinate hexaamide => Adenosyl cobinamide. ATP + Adenosyl cobyrinate hexaamide + (R)-1-Aminopropan-2-ol <=> ADP + Orthophosphate + Adenosyl cobinamide (R07302, EC 6.3.1.10). Catalysed by adenosylcobinamide-phosphate synthase: PN96_11125.
(4) Adenosyl cobinamide => Adenosyl cobinamide phosphate. Adenosyl cobinamide + ATP <=> Adenosyl cobinamide phosphate + ADP (R05221, EC 2.7.1.156). Catalysed by adenosylcobinamide kinase / adenosylcobinamide-phosphate guanylyltransferase: PN96_06820. Alternatively: Adenosyl cobinamide + GTP <=> Adenosyl cobinamide phosphate + GDP (R06558, EC 2.7.1.156). Catalysed by adenosylcobinamide kinase / adenosylcobinamide-phosphate guanylyltransferase: PN96_06820.
* Alternative to steps 3-4: Adenosyl cobyrinate hexaamide => Adenosyl cobinamide phosphate. Adenosyl cobyrinate hexaamide + D-1-Aminopropan-2-ol O-phosphate + ATP <=> Adenosyl cobinamide phosphate + ADP + Orthophosphate (R06529, EC 6.3.1.10). Catalysed by adenosylcobinamide-phosphate synthase: PN96_11125.
(5) Adenosyl cobinamide phosphate => Adenosine-GDP-cobinamide. Adenosyl cobinamide phosphate + GTP <=> Adenosine-GDP-cobinamide + Diphosphate (R05222, EC 2.7.7.62). Catalysed by adenosylcobinamide kinase / adenosylcobinamide-phosphate guanylyltransferase: PN96_06820.
(6) New starting compound: Dimethylbenzimidazole => N1-(5-Phospho-alpha-D-ribosyl)-5,6-dimethylbenzimidazole. Nicotinate D-ribonucleotide + Dimethylbenzimidazole <=> Nicotinate + N1-(5-Phospho-alpha-D-ribosyl)-5,6-dimethylbenzimidazole + H+ (R04148, EC 2.4.2.21). Catalysed by nicotinate-nucleotide--dimethylbenzimidazole phosphoribosyltransferase: PN96_06830.
(7) N1-(5-Phospho-alpha-D-ribosyl)-5,6-dimethylbenzimidazole => alpha-Ribazole. N1-(5-Phospho-alpha-D-ribosyl)-5,6-dimethylbenzimidazole + H2O <=> alpha-Ribazole + Orthophosphate (R04594, EC 3.1.3.73). Catalysed by alpha-ribazole phosphatase: PN96_06815.
(8) Adenosine-GDP-cobinamide + alpha-Ribazole => Cobamide coenzyme. Cobamide coenzyme + GMP <=> Adenosine-GDP-cobinamide + alpha-Ribazole (R05223, EC 2.7.8.26). Catalysed by adenosylcobinamide-GDP ribazoletransferase: PN96_06825.

Riboflavin biosynthesis, plants and bacteria, GTP => riboflavin/FMN/FAD (module M00125, complete in this genome):
(1) GTP => 2,5-Diamino-6-(5-phospho-D-ribosylamino)pyrimidin-4(3H)-one. GTP + 4 H2O <=> Formate + 2,5-Diamino-6-(5-phospho-D-ribosylamino)pyrimidin-4(3H)-one + 2 Orthophosphate (R00425, EC 3.5.4.25). Catalysed by GTP cyclohydrolase II: PN96_04090; 3,4-dihydroxy 2-butanone 4-phosphate synthase / GTP cyclohydrolase II: PN96_10105.
(2) 2,5-Diamino-6-(5-phospho-D-ribosylamino)pyrimidin-4(3H)-one => 5-Amino-6-(5'-phosphoribosylamino)uracil. 2,5-Diamino-6-(5-phospho-D-ribosylamino)pyrimidin-4(3H)-one + H2O <=> 5-Amino-6-(5'-phosphoribosylamino)uracil + Ammonia (R03459, EC 3.5.4.26). Catalysed by diaminohydroxyphosphoribosylaminopyrimidine deaminase / 5-amino-6-(5-phosphoribosylamino)uracil reductase: ribD (PN96_10115).
(3) 5-Amino-6-(5'-phosphoribosylamino)uracil => 5-Amino-6-(5'-phospho-D-ribitylamino)uracil. 5-Amino-6-(5'-phospho-D-ribitylamino)uracil + NADP+ <=> 5-Amino-6-(5'-phosphoribosylamino)uracil + NADPH + H+ (R03458, EC 1.1.1.193). Catalysed by diaminohydroxyphosphoribosylaminopyrimidine deaminase / 5-amino-6-(5-phosphoribosylamino)uracil reductase: ribD.
(4) 5-Amino-6-(5'-phospho-D-ribitylamino)uracil => 5-Amino-6-(1-D-ribitylamino)uracil. 5-Amino-6-(5'-phospho-D-ribitylamino)uracil + H2O <=> 5-Amino-6-(1-D-ribitylamino)uracil + Orthophosphate (R07280, EC 3.1.3.104). Catalysed by FMN hydrolase / 5-amino-6-(5-phospho-D-ribitylamino)uracil phosphatase: PN96_13900.
(5) New starting compound: D-Ribulose 5-phosphate => L-3,4-Dihydroxybutan-2-one 4-phosphate. D-Ribulose 5-phosphate <=> L-3,4-Dihydroxybutan-2-one 4-phosphate + Formate (R07281, EC 4.1.99.12). Catalysed by 3,4-dihydroxy 2-butanone 4-phosphate synthase: PN96_17870; 3,4-dihydroxy 2-butanone 4-phosphate synthase / GTP cyclohydrolase II: PN96_10105.
(6) 5-Amino-6-(1-D-ribitylamino)uracil + L-3,4-Dihydroxybutan-2-one 4-phosphate => 6,7-Dimethyl-8-(D-ribityl)lumazine. 5-Amino-6-(1-D-ribitylamino)uracil + L-3,4-Dihydroxybutan-2-one 4-phosphate <=> 6,7-Dimethyl-8-(D-ribityl)lumazine + 2 H2O + Orthophosphate (R04457, EC 2.5.1.78). Catalysed by 6,7-dimethyl-8-ribityllumazine synthase: ribH (PN96_10100).
(7) 6,7-Dimethyl-8-(D-ribityl)lumazine => Riboflavin. 2 6,7-Dimethyl-8-(D-ribityl)lumazine <=> Riboflavin + 5-Amino-6-(1-D-ribitylamino)uracil (R00066, EC 2.5.1.9). Catalysed by riboflavin synthase: PN96_06000, PN96_10110.
(8) Riboflavin => FMN. ATP + Riboflavin <=> ADP + FMN (R00549, EC 2.7.1.26). Catalysed by riboflavin kinase / FMN adenylyltransferase: PN96_10880.
(9) FMN => FAD. ATP + FMN <=> Diphosphate + FAD (R00161, EC 2.7.7.2). Catalysed by riboflavin kinase / FMN adenylyltransferase: PN96_10880.

Menaquinone biosynthesis, chorismate (+ polyprenyl-PP) => menaquinol (module M00116, complete in this genome):
(1) Chorismate <=> Isochorismate (R01717, EC 5.4.4.2). Catalysed by menaquinone-specific isochorismate synthase: PN96_08915.
(2) Isochorismate => 2-Succinyl-5-enolpyruvyl-6-hydroxy-3-cyclohexene-1-carboxylate. Isochorismate + 2-Oxoglutarate <=> 2-Succinyl-5-enolpyruvyl-6-hydroxy-3-cyclohexene-1-carboxylate + CO2 (R08165, EC 2.2.1.9). Catalysed by 2-succinyl-5-enolpyruvyl-6-hydroxy-3-cyclohexene-1-carboxylate synthase: PN96_08910.
(3) 2-Succinyl-5-enolpyruvyl-6-hydroxy-3-cyclohexene-1-carboxylate => (1R,6R)-6-Hydroxy-2-succinylcyclohexa-2,4-diene-1-carboxylate. 2-Succinyl-5-enolpyruvyl-6-hydroxy-3-cyclohexene-1-carboxylate <=> (1R,6R)-6-Hydroxy-2-succinylcyclohexa-2,4-diene-1-carboxylate + Pyruvate (R08166, EC 4.2.99.20). Catalysed by 2-succinyl-6-hydroxy-2,4-cyclohexadiene-1-carboxylate synthase: PN96_08905.
(4) (1R,6R)-6-Hydroxy-2-succinylcyclohexa-2,4-diene-1-carboxylate => 2-Succinylbenzoate. 2-Succinylbenzoate + H2O <=> (1R,6R)-6-Hydroxy-2-succinylcyclohexa-2,4-diene-1-carboxylate (R04031, EC 4.2.1.113). Catalysed by o-succinylbenzoate synthase: PN96_08895.
(5) 2-Succinylbenzoate => 2-Succinylbenzoyl-CoA. ATP + 2-Succinylbenzoate + CoA <=> AMP + Diphosphate + 2-Succinylbenzoyl-CoA (R04030, EC 6.2.1.26). Catalysed by o-succinylbenzoate---CoA ligase: PN96_08890.
(6) 2-Succinylbenzoyl-CoA => 1,4-Dihydroxy-2-naphthoyl-CoA. 2-Succinylbenzoyl-CoA <=> 1,4-Dihydroxy-2-naphthoyl-CoA + H2O (R07263, EC 4.1.3.36). Catalysed by naphthoate synthase: PN96_08900.
(7) 1,4-Dihydroxy-2-naphthoyl-CoA => 1,4-Dihydroxy-2-naphthoate. 1,4-Dihydroxy-2-naphthoyl-CoA + H2O <=> 1,4-Dihydroxy-2-naphthoate + CoA (R07262, EC 3.1.2.28). Catalysed by 1,4-dihydroxy-2-naphthoyl-CoA hydrolase: PN96_20710.
(8) 1,4-Dihydroxy-2-naphthoate + all-trans-Polyprenyl diphosphate => Demethylmenaquinol. all-trans-Polyprenyl diphosphate + 1,4-Dihydroxy-2-naphthoate <=> Demethylmenaquinol + Diphosphate + CO2 (R10757, EC 2.5.1.74). Catalysed by 1,4-dihydroxy-2-naphthoate polyprenyltransferase: PN96_12040.
(9) Demethylmenaquinol => Menaquinol. Demethylmenaquinol + S-Adenosyl-L-methionine <=> Menaquinol + S-Adenosyl-L-homocysteine (R09736, EC 2.1.1.163). Catalysed by demethylmenaquinone methyltransferase / 2-methoxy-6-polyprenyl-1,4-benzoquinol methylase: ubiE (PN96_12880).

Tetrahydrofolate biosynthesis, GTP => THF (module M00126, complete in this genome):
(1) GTP => Formamidopyrimidine nucleoside triphosphate. GTP + H2O <=> Formamidopyrimidine nucleoside triphosphate (R00428, EC 3.5.4.16). Catalysed by GTP cyclohydrolase IA: folE (PN96_18205).
(2) Formamidopyrimidine nucleoside triphosphate => 2,5-Diaminopyrimidine nucleoside triphosphate. Formamidopyrimidine nucleoside triphosphate + H2O <=> 2,5-Diaminopyrimidine nucleoside triphosphate + Formate (R05046, EC 3.5.4.16). Catalysed by GTP cyclohydrolase IA: folE.
(3) 2,5-Diaminopyrimidine nucleoside triphosphate <=> 2,5-Diamino-6-(5'-triphosphoryl-3',4'-trihydroxy-2'-oxopentyl)-amino-4-oxopyrimidine (R05048, EC 3.5.4.16). Catalysed by GTP cyclohydrolase IA: folE.
(4) 2,5-Diamino-6-(5'-triphosphoryl-3',4'-trihydroxy-2'-oxopentyl)-amino-4-oxopyrimidine => 7,8-Dihydroneopterin 3'-triphosphate. 7,8-Dihydroneopterin 3'-triphosphate + H2O <=> 2,5-Diamino-6-(5'-triphosphoryl-3',4'-trihydroxy-2'-oxopentyl)-amino-4-oxopyrimidine (R04639, EC 3.5.4.16). Catalysed by GTP cyclohydrolase IA: folE.
(5) 7,8-Dihydroneopterin 3'-triphosphate => Dihydroneopterin phosphate. 7,8-Dihydroneopterin 3'-triphosphate + H2O <=> Dihydroneopterin phosphate + Diphosphate (R04638, EC 3.6.1.67). Catalysed by dihydroneopterin triphosphate diphosphatase: PN96_19925.
(6) Dihydroneopterin phosphate => 7,8-Dihydroneopterin. Reaction R04621.
* Alternative to steps 5-6: 7,8-Dihydroneopterin 3'-triphosphate => 7,8-Dihydroneopterin. 7,8-Dihydroneopterin 3'-triphosphate + 3 H2O <=> 7,8-Dihydroneopterin + 3 Orthophosphate (R04620, EC 3.1.3.1). Catalysed by alkaline phosphatase: PN96_03005; alkaline phosphatase D: PN96_07280.
(7) 7,8-Dihydroneopterin => 6-(Hydroxymethyl)-7,8-dihydropterin. 7,8-Dihydroneopterin <=> Glycolaldehyde + 6-(Hydroxymethyl)-7,8-dihydropterin (R03504, EC 4.1.2.25). Catalysed by 7,8-dihydroneopterin aldolase/epimerase/oxygenase: folB (PN96_11430).
(8) 6-(Hydroxymethyl)-7,8-dihydropterin => 6-Hydroxymethyl-7,8-dihydropterin diphosphate. ATP + 6-(Hydroxymethyl)-7,8-dihydropterin <=> AMP + 6-Hydroxymethyl-7,8-dihydropterin diphosphate (R03503, EC 2.7.6.3). Catalysed by 2-amino-4-hydroxy-6-hydroxymethyldihydropteridine diphosphokinase: PN96_01390, PN96_11425.
(9) From the product of step 7: 6-(Hydroxymethyl)-7,8-dihydropterin => Dihydropteroate. 6-(Hydroxymethyl)-7,8-dihydropterin + 4-Aminobenzoate <=> Dihydropteroate + H2O (R03066, EC 2.5.1.15). Catalysed by dihydropteroate synthase: folP (PN96_01615).
(10) From the product of step 8: 6-Hydroxymethyl-7,8-dihydropterin diphosphate => Dihydropteroate. 6-Hydroxymethyl-7,8-dihydropterin diphosphate + 4-Aminobenzoate <=> Diphosphate + Dihydropteroate (R03067, EC 2.5.1.15). Catalysed by dihydropteroate synthase: folP.
(11) Dihydropteroate => Dihydrofolate. ATP + Dihydropteroate + L-Glutamate <=> ADP + Orthophosphate + Dihydrofolate (R02237, EC 6.3.2.12, 6.3.2.17). Catalysed by dihydrofolate synthase / folylpolyglutamate synthase: PN96_02920.
(12) Dihydrofolate <=> Tetrahydrofolate. Tetrahydrofolate + NAD+ <=> Dihydrofolate + NADH + H+ (R00936, EC 1.5.1.3). Catalysed by dihydrofolate reductase: PN96_11655. Alternatively: Tetrahydrofolate + NADP+ <=> Dihydrofolate + NADPH + H+ (R00939, EC 1.5.1.3). Catalysed by dihydrofolate reductase: PN96_11655.

Thiamine biosynthesis, prokaryotes, AIR (+ DXP/tyrosine) => TMP/TPP (module M00127, complete in this genome):
(1) Sulfur-carrier protein => Adenylyl-[sulfur-carrier protein]. Sulfur-carrier protein + ATP <=> Adenylyl-[sulfur-carrier protein] + Diphosphate (R07459, EC 2.7.7.73). Catalysed by sulfur carrier protein ThiS adenylyltransferase: PN96_13670.
(2) Adenylyl-[sulfur-carrier protein] => Thiocarboxy-[sulfur-carrier protein]. [Enzyme]-S-sulfanylcysteine + Adenylyl-[sulfur-carrier protein] + Reduced acceptor <=> AMP + Thiocarboxy-[sulfur-carrier protein] + [Enzyme]-cysteine + Acceptor (R07461, EC 2.8.1.4). Catalysed by tRNA uracil 4-sulfurtransferase: PN96_10055.
(3) New starting compound: L-Tyrosine => Iminoglycine. L-Tyrosine + S-Adenosyl-L-methionine + Reduced acceptor <=> Iminoglycine + 4-Cresol + 5'-Deoxyadenosine + L-Methionine + Acceptor (R10246, EC 4.1.99.19). Catalysed by 2-iminoacetate synthase: thiH (PN96_13685).
(4) 1-Deoxy-D-xylulose 5-phosphate + Iminoglycine + Thiocarboxy-[sulfur-carrier protein] => 2-[(2R,5Z)-2-Carboxy-4-methylthiazol-5(2H)-ylidene]ethyl phosphate. 1-Deoxy-D-xylulose 5-phosphate + Iminoglycine + Thiocarboxy-[sulfur-carrier protein] <=> 2-[(2R,5Z)-2-Carboxy-4-methylthiazol-5(2H)-ylidene]ethyl phosphate + Sulfur-carrier protein + 2 H2O (R10247, EC 2.8.1.10). Catalysed by thiazole synthase: PN96_13680.
(5) 2-[(2R,5Z)-2-Carboxy-4-methylthiazol-5(2H)-ylidene]ethyl phosphate => 2-(2-Carboxy-4-methylthiazol-5-yl)ethyl phosphate. Reaction R09977.
(6) New starting compound: Aminoimidazole ribotide => 4-Amino-2-methyl-5-(phosphooxymethyl)pyrimidine. Aminoimidazole ribotide + S-Adenosyl-L-methionine <=> 4-Amino-2-methyl-5-(phosphooxymethyl)pyrimidine + 5'-Deoxyadenosine + L-Methionine + Formate + CO (R03472, EC 4.1.99.17). Catalysed by phosphomethylpyrimidine synthase: PN96_13660.
(7) 4-Amino-2-methyl-5-(phosphooxymethyl)pyrimidine => 4-Amino-5-hydroxymethyl-2-methylpyrimidine diphosphate. ATP + 4-Amino-2-methyl-5-(phosphooxymethyl)pyrimidine <=> ADP + 4-Amino-5-hydroxymethyl-2-methylpyrimidine diphosphate (R04509, EC 2.7.4.7). Catalysed by hydroxymethylpyrimidine/phosphomethylpyrimidine kinase: PN96_16705.
(8) 4-Amino-5-hydroxymethyl-2-methylpyrimidine diphosphate + 2-(2-Carboxy-4-methylthiazol-5-yl)ethyl phosphate => Thiamin monophosphate. 4-Amino-5-hydroxymethyl-2-methylpyrimidine diphosphate + 2-(2-Carboxy-4-methylthiazol-5-yl)ethyl phosphate <=> Thiamin monophosphate + Diphosphate + CO2 (R10712, EC 2.5.1.3). Catalysed by thiamine-phosphate pyrophosphorylase: thiE (PN96_13665), PN96_16675.
(9) Thiamin monophosphate => Thiamin diphosphate. ATP + Thiamin monophosphate <=> ADP + Thiamin diphosphate (R00617, EC 2.7.4.16). Catalysed by thiamine-monophosphate kinase: PN96_10090.

Ubiquinone biosynthesis, prokaryotes, chorismate (+ polyprenyl-PP) => ubiquinol (module M00117, complete in this genome):
(1) Chorismate <=> 4-Hydroxybenzoate. 4-Hydroxybenzoate + Pyruvate <=> Chorismate (R01302, EC 4.1.3.40). Catalysed by chorismate lyase: PN96_14030.
(2) 4-Hydroxybenzoate + all-trans-Polyprenyl diphosphate => 4-Hydroxy-3-polyprenylbenzoate. all-trans-Polyprenyl diphosphate + 4-Hydroxybenzoate <=> 4-Hydroxy-3-polyprenylbenzoate + Diphosphate (R05000, EC 2.5.1.39). Catalysed by 4-hydroxybenzoate polyprenyltransferase: ubiA (PN96_14035).
(3) 4-Hydroxy-3-polyprenylbenzoate => 2-Polyprenylphenol. 2-Polyprenylphenol + CO2 <=> 4-Hydroxy-3-polyprenylbenzoate (R04985, EC 4.1.1.98). Catalysed by 4-hydroxy-3-polyprenylbenzoate decarboxylase: PN96_13795; flavin prenyltransferase: PN96_11735.
(4) 2-Polyprenylphenol => 2-Polyprenyl-6-hydroxyphenol. 2-Polyprenylphenol + NADPH + H+ + Oxygen <=> 2-Polyprenyl-6-hydroxyphenol + NADP+ + H2O (R08768, EC 1.14.13.240). Catalysed by 2-polyprenylphenol 6-hydroxylase: PN96_00960.
(5) 2-Polyprenyl-6-hydroxyphenol => 2-Polyprenyl-6-methoxyphenol. 2-Polyprenyl-6-hydroxyphenol + S-Adenosyl-L-methionine <=> 2-Polyprenyl-6-methoxyphenol + S-Adenosyl-L-homocysteine (R08769, EC 2.1.1.222). Catalysed by 2-polyprenyl-6-hydroxyphenyl methylase / 3-demethylubiquinone-9 3-methyltransferase: PN96_04075.
(6) 2-Polyprenyl-6-methoxyphenol => 2-Methoxy-6-all-trans-polyprenyl-1,4-benzoquinol. Reaction R12658.
(7) 2-Methoxy-6-all-trans-polyprenyl-1,4-benzoquinol => 5-Methoxy-2-methyl-3-(all-trans-polyprenyl)benzene-1,4-diol. S-Adenosyl-L-methionine + 2-Methoxy-6-all-trans-polyprenyl-1,4-benzoquinol <=> S-Adenosyl-L-homocysteine + 5-Methoxy-2-methyl-3-(all-trans-polyprenyl)benzene-1,4-diol (R09737, EC 2.1.1.201). Catalysed by demethylmenaquinone methyltransferase / 2-methoxy-6-polyprenyl-1,4-benzoquinol methylase: ubiE.
(8) 5-Methoxy-2-methyl-3-(all-trans-polyprenyl)benzene-1,4-diol => 3-Demethylubiquinol. 5-Methoxy-2-methyl-3-(all-trans-polyprenyl)benzene-1,4-diol + Reduced acceptor + Oxygen <=> 3-Demethylubiquinol + Acceptor + H2O (R12067, EC 1.14.99.60). Catalysed by 3-demethoxyubiquinol 3-hydroxylase: ubiF (PN96_09860).
(9) 3-Demethylubiquinol => Ubiquinol. S-Adenosyl-L-methionine + 3-Demethylubiquinol <=> S-Adenosyl-L-homocysteine + Ubiquinol (R12657, EC 2.1.1.64). Catalysed by 2-polyprenyl-6-hydroxyphenyl methylase / 3-demethylubiquinone-9 3-methyltransferase: PN96_04075.

Pyridoxal phosphate biosynthesis, erythrose-4P => pyridoxal-P (module M00124, complete in this genome):
(1) D-Erythrose 4-phosphate <=> 4-Phospho-D-erythronate. D-Erythrose 4-phosphate + NAD+ + H2O <=> 4-Phospho-D-erythronate + NADH + H+ (R01825, EC 1.2.1.72). Catalysed by D-erythrose 4-phosphate dehydrogenase: gapA (PN96_00895).
(2) 4-Phospho-D-erythronate <=> 2-Oxo-3-hydroxy-4-phosphobutanoate. 4-Phospho-D-erythronate + NAD+ <=> 2-Oxo-3-hydroxy-4-phosphobutanoate + NADH + H+ (R04210, EC 1.1.1.290). Catalysed by erythronate-4-phosphate dehydrogenase: PN96_02895.
(3) 2-Oxo-3-hydroxy-4-phosphobutanoate <=> O-Phospho-4-hydroxy-L-threonine. O-Phospho-4-hydroxy-L-threonine + 2-Oxoglutarate <=> 2-Oxo-3-hydroxy-4-phosphobutanoate + L-Glutamate (R05085, EC 2.6.1.52). Catalysed by phosphoserine aminotransferase: PN96_07345.
(4) O-Phospho-4-hydroxy-L-threonine => 2-Amino-3-oxo-4-phosphonooxybutyrate. O-Phospho-4-hydroxy-L-threonine + NAD+ <=> 2-Amino-3-oxo-4-phosphonooxybutyrate + NADH + H+ (R05681, EC 1.1.1.262). Catalysed by 4-hydroxythreonine-4-phosphate dehydrogenase: PN96_11635.
(5) 2-Amino-3-oxo-4-phosphonooxybutyrate => 3-Amino-2-oxopropyl phosphate. 2-Amino-3-oxo-4-phosphonooxybutyrate <=> 3-Amino-2-oxopropyl phosphate + CO2 (R07406, EC 1.1.1.262). Catalysed by 4-hydroxythreonine-4-phosphate dehydrogenase: PN96_11635.
(6) 3-Amino-2-oxopropyl phosphate => Pyridoxine phosphate. 3-Amino-2-oxopropyl phosphate + 1-Deoxy-D-xylulose 5-phosphate <=> Pyridoxine phosphate + Orthophosphate + 2 H2O (R05838, EC 2.6.99.2). Catalysed by pyridoxine 5-phosphate synthase: PN96_01040.
(7) Pyridoxine phosphate => Pyridoxal phosphate. Pyridoxine phosphate + Oxygen <=> Hydrogen peroxide + Pyridoxal phosphate (R00278, EC 1.4.3.5). Catalysed by pyridoxamine 5'-phosphate oxidase: PN96_16200.

De novo pyrimidine biosynthesis, glutamine (+ PRPP) => UMP (module M00051, complete in this genome):
(1) L-Glutamine => Carbamoyl phosphate. 2 ATP + L-Glutamine + HCO3- + H2O <=> 2 ADP + Orthophosphate + L-Glutamate + Carbamoyl phosphate (R00575, EC 6.3.5.5). Catalysed by carbamoyl-phosphate synthase large subunit: carB (PN96_11150); carbamoyl-phosphate synthase small subunit: PN96_11155.
(2) Carbamoyl phosphate => N-Carbamoyl-L-aspartate. Carbamoyl phosphate + L-Aspartate <=> Orthophosphate + N-Carbamoyl-L-aspartate (R01397, EC 2.1.3.2). Catalysed by aspartate carbamoyltransferase catalytic subunit: PN96_00570; aspartate carbamoyltransferase regulatory subunit: PN96_00565.
(3) N-Carbamoyl-L-aspartate => (S)-Dihydroorotate. (S)-Dihydroorotate + H2O <=> N-Carbamoyl-L-aspartate (R01993, EC 3.5.2.3). Catalysed by dihydroorotase: PN96_23080.
(4) (S)-Dihydroorotate => Orotate. (S)-Dihydroorotate + Quinone <=> Orotate + Hydroquinone (R01868, EC 1.3.5.2). Catalysed by dihydroorotate dehydrogenase: PN96_05605.
(5) Orotate + 5-Phospho-alpha-D-ribose 1-diphosphate => Orotidine 5'-phosphate. Orotidine 5'-phosphate + Diphosphate <=> Orotate + 5-Phospho-alpha-D-ribose 1-diphosphate (R01870, EC 2.4.2.10). Catalysed by orotate phosphoribosyltransferase: pyrE (PN96_12465).
(6) Orotidine 5'-phosphate => UMP. Orotidine 5'-phosphate <=> UMP + CO2 (R00965, EC 4.1.1.23). Catalysed by orotidine-5'-phosphate decarboxylase: PN96_03645.

NAD biosynthesis, aspartate => quinolinate => NAD (module M00115, complete in this genome):
(1) L-Aspartate => Iminoaspartate. L-Aspartate + Oxygen <=> Iminoaspartate + Hydrogen peroxide (R00481, EC 1.4.3.16). Catalysed by L-aspartate oxidase: PN96_00990.
(2) Iminoaspartate => Quinolinate. Quinolinate + 2 H2O + Orthophosphate <=> Iminoaspartate + Glycerone phosphate (R04292, EC 2.5.1.72). Catalysed by quinolinate synthase: PN96_08115.
(3) Quinolinate => Nicotinate D-ribonucleotide. Nicotinate D-ribonucleotide + Diphosphate + CO2 <=> Quinolinate + 5-Phospho-alpha-D-ribose 1-diphosphate (R03348, EC 2.4.2.19). Catalysed by nicotinate-nucleotide pyrophosphorylase (carboxylating): PN96_01320.
